AGORA2 Enterococcus sp GMD5E: genome-scale metabolic model of Enterococcus sp GMD5E (version 2.01)
AGORA2 reconstructs the metabolism of human-associated microbes: drafts from KBase/ModelSEED refined with the DEMETER pipeline (Heinken et al. 2023, PMID 36658342).

The model has 993 reactions, 912 metabolites and 617 genes. Metabolites by compartment: cytosol 774, extracellular space 138.

Subsystems (reactions, genes):
- Exchange/demand reaction: 151, 102
- Transport, extracellular: 144, 135
- Glycerophospholipid metabolism: 108, 20
- Fatty acid synthesis: 101, 6
- Cell wall biosynthesis: 47, 24
- Nucleotide interconversion: 46, 24
- Glycolysis/gluconeogenesis: 27, 38
- Pentose phosphate pathway: 26, 23
- Pyrimidine synthesis: 23, 18
- Peptide metabolism: 18, 3
- Pyruvate metabolism: 17, 18
- Ubiquinone and other terpenoid-quinone biosynthesis: 13, 1
- Arginine and proline metabolism: 12, 14
- Aminosugar metabolism: 12, 13
- Fructose and mannose metabolism: 12, 11
- Purine synthesis: 11, 12
- Terpenoid backbone biosynthesis: 11, 5
- Galactose metabolism: 10, 15
- Pentose and glucuronate interconversions: 10, 10
- Methionine and cysteine metabolism: 10, 11
- Phenylalanine metabolism: 10, 9
- Folate metabolism: 10, 7
- NAD metabolism: 10, 8
- Starch and sucrose metabolism: 9, 8
- Valine, leucine, and isoleucine metabolism: 8, 4
- Glycine, serine, alanine, and threonine metabolism: 8, 9
- Purine catabolism: 7, 6
- Vitamin B12 metabolism: 6, 0
- CoA synthesis: 6, 4
- Pyrimidine catabolism: 6, 5
- Tyrosine metabolism: 5, 7
- Lysine metabolism: 5, 4
- Reactions with no subsystem: 5, 6
- Squalene and cholesterol synthesis: 5, 6
- Citric acid cycle: 5, 2
- Propanoate metabolism: 4, 4
- Nucleotide salvage pathway: 4, 4
- Alanine and aspartate metabolism: 4, 5
- Plant polysaccharide degradation: 4, 3
- Drug metabolism: 4, 2
- Cholesterol metabolism: 4, 4
- Vitamin B2 metabolism: 4, 6
- Bile acid metabolism: 4, 2
- Glutamate metabolism: 4, 4
- Thiamine metabolism: 4, 4
- Urea cycle: 3, 2
- Glutathione metabolism: 3, 4
- Glyoxylate and dicarboxylate metabolism: 3, 2
- Inositol phosphate metabolism: 3, 1
- ROS detoxification: 3, 4
- Benzoate degradation: 2, 2
- Fatty acid oxidation: 2, 4
- Vitamin B6 metabolism: 2, 2
- Nucleotide sugar metabolism: 2, 3
- Others: 2, 5
- Butanoate metabolism: 1, 1
- Phosphonate and phosphinate metabolism: 1, 1
- Biotin metabolism: 1, 3
- Heme synthesis: 1, 1
- Heparan sulfate degradation: 1, 2
- tRNA Charging: 1, 1
- Miscellaneous: 1, 0
- Biosynthesis of siderophore group nonribosomal peptides: 1, 2
- Aminophosphonate metabolism: 1, 2
- Oxidative phosphorylation: 1, 1
- Lipoate metabolism: 1, 1
- Lipopolysaccharide biosynthesis: 1, 1
- Sulfur metabolism: 1, 1
- Unassigned: 1, 2